NP_bin_27_pep (JianfengLiu1/Biohydrogen_GEMs_iMeta): Methionine Metabolism
Organism: an organism or community that the file does not name
7 reactions and 4 genes.
The model file names no subsystems; reactions are grouped by the subsystem or pathway that their identifiers have in BiGG, VMH, KEGG or MetaCyc, so a group may be only a fragment of its pathway.

1. Adenosylhomocysteinase (AHCi), EC 3.3.1.1
   S-Adenosyl-L-homocysteine + H2O <-> Adenosine + L-Homocysteine  (cytosol)
   Genes: NP_bin_27_GM001337

2. Homocysteine Methyltransferase (HCYSMT2), EC 2.1.1.10
   L-Homocysteine + S-Methyl-L-methionine -> H+ + 2 L-Methionine  (cytosol)

3. Methionine adenosyltransferase (METAT), EC 2.5.1.6
   ATP + H2O + L-Methionine -> S-Adenosyl-L-methionine + Phosphate + Diphosphate  (cytosol)
   Genes: NP_bin_27_GM001749

4. Methionine oxidation (spontaneous) (METOX1s)
   Hydrogen peroxide + L-Methionine -> H2O + L-Methionine Sulfoxide  (cytosol)
   Genes: none (spontaneous)

5. L-methionine-S-oxide reductase (METSOXR1), EC 1.8.4.13, 1.8.4.14
   L-Methionine Sulfoxide + Reduced thioredoxin -> H2O + L-Methionine + Oxidized thioredoxin  (cytosol)
   Genes: NP_bin_27_GM000825 or NP_bin_27_GM001184

6. Methionine oxidation 2 (spontaneous) (METOX2s)
   Hydrogen peroxide + L-Methionine -> H2O + L-methionine-R-sulfoxide  (cytosol)
   Genes: none (spontaneous)

7. L-methionine-R-sulfoxide reductase (METSOXR2), EC 1.8.4.14
   L-methionine-R-sulfoxide + Reduced thioredoxin -> H2O + L-Methionine + Oxidized thioredoxin  (cytosol)
   Genes: NP_bin_27_GM001184

Genes: NP_bin_27_GM001337, NP_bin_27_GM001749, NP_bin_27_GM000825, NP_bin_27_GM001184